One subsystem of Roseibium_suaedae (AuReMe/HoloInteract), a genome-scale metabolic model of Roseibium suaedae: 4 reactions and 4 genes.

reaction | equation | compartment | EC | gene rule | PMID
histidine ammonia-lyase | L-histidine -> ammonium + urocanate | cytosol | - | BUA94_RS14675 | -
urocanate hydratase | urocanate + H2O -> 4-imidazolone-5-propanoate | cytosol | - | BUA94_RS14665 | -
imidazolonepropionase | 4-imidazolone-5-propanoate + H2O -> N-formimino-L-glutamate | cytosol | - | BUA94_RS14680 | -
bifunctional methylenetetrahydrofolate dehydrogenase/methenyltetrahydrofolate cyclohydrolase FolD | a 5,10-methenyltetrahydrofolate + H2O <-> an N10-formyltetrahydrofolate + H+ | cytosol | - | BUA94_RS06735 | -

Subsystem: L-histidine degradation III